SRR9274845.asm1 (Gibbons-Lab/2021_microbiome_course_data): Glutamate metabolism
Organism: an organism or community that the file does not name
9 reactions and 16 genes.
The model file names no subsystems; reactions are grouped by the subsystem or pathway that their identifiers have in BiGG, VMH, KEGG or MetaCyc, so a group may be only a fragment of its pathway.

reaction | equation | compartment | EC | gene rule | PMID
Glutaminase | L-Glutamine + H2O → L-Glutamate + Ammonium | periplasm | 1.4.1.13, 1.4.7.1, 3.5.1.2, 3.5.1.38, 4.3.3.6, 6.3.4.2, 6.3.5.2, 6.3.5.4, 6.3.5.5 | k141_10_27 or k141_86_62 | -
UDP N acetylglucosamine diphosphorylase | N-Acetyl-D-glucosamine 1-phosphate + H+ + UTP ⇌ Diphosphate + UDP-N-acetyl-D-galactosamine | cytosol | 2.7.7.23 | - | -
Glutamine synthetase | ATP + L-Glutamate + Ammonium → ADP + L-Glutamine + H+ + Phosphate | cytosol | 6.3.1.2 | k141_85_1 | -
Glutaminase | L-Glutamine + H2O → L-Glutamate + Ammonium | cytosol | 1.4.1.13, 1.4.7.1, 3.5.1.2, 3.5.1.38, 4.3.3.6, 6.3.4.2, 6.3.5.2, 6.3.5.4, 6.3.5.5 | k141_107_161 or k141_107_162 or k141_107_52 or k141_115_47 or k141_122_8 or k141_130_35 or k141_82_52 or k141_86_62 | -
Glutamate Decarboxylase | L-Glutamate + H+ → 4-Aminobutanoate + CO2 | cytosol | 4.1.1.15 | k141_107_51 or k141_80_64 | -
Glutamate dehydrogenase  NAD | L-Glutamate + H2O + NAD+ ⇌ 2-Oxoglutarate + H+ + NADH + Ammonium | cytosol | 1.4.1.2, 1.4.1.3, 1.4.1.4 | k141_116_17 | -
Glutamate dehydrogenase (NADP) | L-Glutamate + H2O + NADP+ ⇌ 2-Oxoglutarate + H+ + NADPH + Ammonium | cytosol | 1.4.1.13, 1.4.1.3, 1.4.1.4 | k141_116_17 or (k141_107_171 and k141_130_35) | -
Glutamate synthase  NADH2 | 2-Oxoglutarate + L-Glutamine + H+ + NADH → 2 L-Glutamate + NAD+ | cytosol | 1.4.1.14 | k141_107_171 or k141_107_21 or k141_130_35 or (k141_107_171 and k141_107_172) | -
Glutamate synthase (NADPH) | 2-Oxoglutarate + L-Glutamine + H+ + NADPH → 2 L-Glutamate + NADP+ | cytosol | 1.4.1.13 | k141_107_171 or k141_107_21 or k141_130_35 or (k141_107_171 and k141_107_172) or (k141_107_171 and k141_130_35) | -

Genes: k141_85_1, k141_107_51, k141_80_64, k141_116_17, k141_107_171, k141_130_35, k141_107_161, k141_107_162, k141_107_52, k141_115_47, k141_122_8, k141_82_52, k141_86_62, k141_10_27, k141_107_21, k141_107_172